KBase model GCF_000513295.1: genome-scale metabolic model of Magnetospirillum gryphiswaldense MSR-1 v2

The model has 1117 reactions, 1056 metabolites and 811 genes. Metabolites by compartment: cytosol 971, extracellular space 85.
The model file names no subsystems; reactions are grouped by the subsystem or pathway that their identifiers have in BiGG, VMH, KEGG or MetaCyc, so a group may be only a fragment of its pathway.

Subsystems (reactions, genes):
- Reactions with no subsystem: 206, 201
- Glycerophospholipid metabolism: 96, 13
- Exchange and demand reactions: 88, 0
- Transport: 49, 39
- Porphyrin and chlorophyll metabolism: 38, 27
- Purine metabolism: 35, 40
- Pyrimidine metabolism: 32, 30
- Transport, Inner Membrane: 30, 45
- Fatty acid biosynthesis: 30, 25
- Glycine, serine and threonine metabolism: 20, 23
- Phenylalanine, tyrosine and tryptophan biosynthesis: 19, 18
- Glycolysis / Gluconeogenesis: 18, 24
- Valine, leucine and isoleucine degradation: 18, 23
- Arginine and proline metabolism: 18, 15
- Lipopolysaccharide biosynthesis: 18, 11
- Fatty acid elongation: 17, 9
- Oxidative Phosphorylation: 14, 36
- Cysteine and methionine metabolism: 14, 18
- Ubiquinone and other terpenoid-quinone biosynthesis: 14, 12
- Folate biosynthesis: 13, 13
- Histidine metabolism: 12, 16
- Terpenoid backbone biosynthesis: 12, 6
- Alanine, aspartate and glutamate metabolism: 12, 28
- Vitamin B6 metabolism: 11, 7
- Citrate cycle (TCA cycle): 11, 12
- Pantothenate and CoA biosynthesis: 11, 7
- Amino sugar and nucleotide sugar metabolism: 11, 20
- Inorganic Ion Transport and Metabolism: 10, 25
- Nicotinate and nicotinamide metabolism: 10, 11
- Lipopolysaccharide Biosynthesis / Recycling: 10, 0
- Riboflavin metabolism: 9, 6
- Valine, leucine and isoleucine biosynthesis: 9, 8
- Lysine biosynthesis: 9, 6
- Glyoxylate and dicarboxylate metabolism: 9, 11
- Starch and sucrose metabolism: 8, 6
- Pyruvate metabolism: 8, 9
- Peptidoglycan biosynthesis: 7, 5
- Streptomycin biosynthesis: 7, 9
- One carbon pool by folate: 7, 5
- Glutathione metabolism: 6, 11
- Nitrogen metabolism: 6, 10
- Propanoate metabolism: 6, 8
- Cofactor and Prosthetic Group Biosynthesis: 5, 6
- Thiamine metabolism: 5, 6
- Pentose phosphate pathway: 5, 7
- Phenylalanine metabolism: 4, 4
- Fatty Acid Degradation: 4, 10
- Carbon fixation in photosynthetic organisms: 4, 6
- Synthesis and degradation of ketone bodies: 4, 5
- beta-Alanine metabolism: 4, 9
- Fructose and mannose metabolism: 4, 5
- Carotenoid biosynthesis: 3, 2
- Methane metabolism: 3, 5
- Sulfur metabolism: 3, 2
- D-Alanine metabolism: 3, 2
- Lysine degradation: 3, 2
- D-Glutamine and D-glutamate metabolism: 3, 4
- Biotin metabolism: 3, 3
- Cysteine Metabolism: 2, 4
- Taurine and hypotaurine metabolism: 2, 2
- Inositol phosphate metabolism: 2, 2
- Aminobenzoate degradation: 2, 6
- Galactose metabolism: 2, 8
- superpathway of chorismate metabolism: 2, 2
- Citric Acid Cycle: 2, 4
- Lipid A-core biosynthesis (E. coli K-12): 2, 3
- Butanoate metabolism: 2, 7
- adenosylcobalamin biosynthesis II (aerobic): 2, 3
- aerobic respiration I (cytochrome c): 2, 6
- long-chain fatty acid activation: 2, 6
- Glycerolipid metabolism: 2, 2
- Biosynthesis of siderophore group nonribosomal peptides: 1, 1
- Benzoate degradation: 1, 2
- superpathway of (Kdo)2-lipid A biosynthesis: 1, 1
- (aminomethyl)phosphonate degradation: 1, 1
- Transport, Vacuolar: 1, 0
- Purine and Pyrimidine Biosynthesis: 1, 1
- poly(ribitol phosphate) wall teichoic acid biosynthesis I (B. subtilis): 1, 1
- Cyanoamino acid metabolism: 1, 2
- superpathway of phospholipid biosynthesis I (bacteria): 1, 2
- Peptidoglycan Metabolism: 1, 1
- Pentose and glucuronate interconversions: 1, 2
- superoxide radicals degradation: 1, 1
- choline-O-sulfate degradation: 1, 1
- Oxidoreduction of electron transfer metabolites: 1, 14
- rubber biosynthesis: 1, 1
- Alanine and Aspartate Metabolism: 1, 1
- ATP biosynthesis: 1, 5
- enterobacterial common antigen biosynthesis: 1, 1
- L-valine degradation I: 1, 1
- Valine, leucine, and isoleucine metabolism: 1, 2
- Carbon fixation pathways in prokaryotes: 1, 4
- superpathway of cytosolic glycolysis (plants), pyruvate dehydrogenase and TCA cycle: 1, 4
- Channel-type facilitator: 1, 3
- Styrene degradation: 1, 1
- trehalose biosynthesis I: 1, 1
- Nucleotide Metabolism: 1, 1
- arsenic detoxification (mammals): 1, 1
- superpathway of histidine, purine, and pyrimidine biosynthesis: 1, 1
- Transport, Outer Membrane Porin: 1, 1
- Tryptophan metabolism: 1, 1
- Respiration: 1, 1
- sedoheptulose bisphosphate bypass: 1, 1
- Alternate Carbon: 1, 1
- superpathway of purine nucleotides de novo biosynthesis II: 1, 1
- Fatty acid activation: 1, 6
- Alternate Carbon Metabolism: 1, 1
- L-lysine biosynthesis I: 1, 0
- Teichoic acid biosynthesis: 1, 0
- Lipids: 1, 0
- L-leucine degradation I: 1, 0
- Fatty acid synthesis: 1, 0
- Transport, extracellular: 1, 0
- Threonine and Lysine Metabolism: 1, 0

Biomass reaction GramNegativeBiomass auto biomass: 35.5403 H2O + 40.1102 ATP + 0.00309647 NAD + 0.00309647 NADP + 0.00309647 CoA + 0.00309647 FAD + 0.00309647 Pyridoxal phosphate + 0.00309647 S-Adenosyl-L-methionine + 0.219088 L-Glutamate + 0.00309647 Heme + 0.00309647 Mn2+ + 0.50987 Glycine + 0.00309647 Zn2+ + 0.427934 L-Alanine + 0.135407 GTP + 0.285438 L-Lysine + 0.200831 L-Aspartate + 0.00309647 GSH + 0.00309647 Sulfate + 0.246697 L-Arginine + 0.0841036 CTP + 0.219088 L-Glutamine + 0.179456 L-Serine + 0.00309647 TPP + 0.00309647 Cu2+ + 0.127801 L-Methionine + 0.0908319 UTP + 0.00309647 Ca2+ + 0.0472019 L-Tryptophan + 0.154519 L-Phenylalanine + 0.120677 L-Tyrosine + 0.0761465 L-Cysteine + 0.00309647 Tetrahydrofolate + 0.00309647 Cl- + 0.375389 L-Leucine + 0.0117576 dATP + 0.00309647 Putrescine + 0.0792636 L-Histidine + 0.184355 L-Proline + 0.200831 L-Asparagine + 0.00309647 Co2+ + 0.352233 L-Valine + 0.211073 L-Threonine + 0.00309647 Calomide + 0.00309647 10-Formyltetrahydrofolate + 0.00309647 K+ + 0.00309647 Riboflavin + 0.0202794 dGTP + 0.00309647 Mg + 0.00309647 Spermidine + 0.241799 L-Isoleucine + 0.00309647 5-Methyltetrahydrofolate + 0.0202794 dCTP + 0.0117576 TTP + 0.00309647 Siroheme + 0.0250106 Bactoprenyl diphosphate + 0.00309647 Fe2+ + 0.00309647 fe3 + 0.00309647 ACP + 0.00309647 2-Demethylmenaquinone 8 + 0.0250106 core oligosaccharide lipid A + 0.00309647 Menaquinone 8 + 0.010648 phosphatidylethanolamine dioctadecanoyl + 0.010648 Phosphatidylglycerol dioctadecanoyl + 0.00309647 Ubiquinone-8 + 0.0250106 Peptidoglycan polymer (n subunits) + 0.010648 Diisoheptadecanoylphosphatidylethanolamine + 0.010648 Dianteisoheptadecanoylphosphatidylethanolamine + 0.010648 Diisoheptadecanoylphosphatidylglycerol + 0.010648 Dianteisoheptadecanoylphosphatidylglycerol + 0.010648 Stearoylcardiolipin (B. subtilis) + 0.010648 Isoheptadecanoylcardiolipin (B. subtilis) + 0.010648 Anteisoheptadecanoylcardiolipin (B. subtilis) + Protein biosynthesis + DNA replication + RNA transcription => 40 ADP + 39.9969 Phosphate + 0.484592 PPi + 40 H+ + 0.00309647 Dimethylbenzimidazole + 0.00309647 Cobinamide + Biomass + 0.00309647 apo-ACP + 0.0250106 Peptidoglycan polymer (n-1 subunits)